978_or_mb1_mdr_rdr_dp_mb2_lib_bz_fix (JorgeAEP/JorgeEspejel_MasterThesis): Aromatic Compounds Degradation, B Ketoadipate pathway
Organism: an organism or community that the file does not name
7 reactions and 10 genes.
The model file names no subsystems; reactions are grouped by the subsystem or pathway that their identifiers have in BiGG, VMH, KEGG or MetaCyc, so a group may be only a fragment of its pathway.

1. 4 hydroxybenzoate NADPHoxygen oxidoreductase  3 hydroxylating (4HBHYOX), EC 1.14.13.2, 1.14.13.33
   4-Hydroxybenzoate + H+ + Nicotinamide adenine dinucleotide phosphate - reduced + O2 -> 3,4-Dihydroxybenzoate + H2O + Nicotinamide adenine dinucleotide phosphate  (cytosol)
   Genes: JMOCGI_03225

2. Protocatechuate 3 4 dioxygenase (PCADYOX), EC 1.13.11.3
   3,4-Dihydroxybenzoate + O2 -> Cis,cis-Butadiene-1,2,4-tricarboxylate + 2 H+  (cytosol)
   Genes: JMOCGI_03228 and JMOCGI_03229

3. 3 carboxy cis cis muconate cycloisomerase (MUCCY_kt), EC 5.5.1.2
   H+ + Cis,cis-Butadiene-1,2,4-tricarboxylate -> 4-Carboxymuconolactone  (cytosol)
   Genes: JMOCGI_03230

4. 4-CARBOXYMUCONOLACTONE-DECARBOXYLASE-RXN (4CMLCL_kt), EC 4.1.1.44
   H+ + 4-Carboxymuconolactone -> CO2 + 5-Oxo-4,5-dihydrofuran-2-acetate  (cytosol)
   Genes: JMOCGI_03231 or JMOCGI_04824

5. 3-oxoadipate enol-lactone hydrolase (OXOAEL), EC 3.1.1.24
   5-Oxo-4,5-dihydrofuran-2-acetate + H2O -> 3-Oxoadipate + H+  (cytosol)
   Genes: JMOCGI_04240

6. 3-oxoadipate CoA-transferase (3OADPCOAT), EC 2.8.3.6
   3-Oxoadipate + Succinyl-CoA -> 3-Oxoadipyl-CoA + Succinate  (cytosol)
   Genes: JMOCGI_02804 and JMOCGI_02805

7. Dehydroshikimate dehydratase (DHSKDH), EC 4.2.1.118
   3-Dehydroshikimate -> 3,4-Dihydroxybenzoate + H2O  (cytosol)
   Genes: JMOCGI_02886

Genes: JMOCGI_02804, JMOCGI_02805, JMOCGI_03231, JMOCGI_04824, JMOCGI_03225, JMOCGI_02886, JMOCGI_03230, JMOCGI_04240, JMOCGI_03228, JMOCGI_03229